199.901 (emmamglass/PATHGENN): Methane metabolism
Organism: Campylobacter concisus
6 reactions and 8 genes.
The model file names no subsystems; reactions are grouped by the subsystem or pathway that their identifiers have in BiGG, VMH, KEGG or MetaCyc, so a group may be only a fragment of its pathway.
The model names genes by KEGG entries, such as cco:CCC13826_0226. These are probably homologs, not this organism's own genes.

1. 5,10-methylenetetrahydromethanopterin:glycine hydroxymethyltransferase, EC 2.1.2.-, 2.1.2.1
   H4MPT + L-Serine <-> 5,10-Methylenetetrahydromethanopterin + H2O + Glycine  (cytosol)
   Genes: cco:CCC13826_0226

2. Formate dehydrogenase (NADP+), EC 1.17.1.10, 1.2.1.43
   NADP + Formate -> NADPH + CO2  (cytosol)
   Genes: chy:CHY_0733 or des:DSOUD_3426

3. carbon-monoxide,water:ferredoxin oxidoreductase, EC 1.2.7.4
   CO2 + 3 H+ + Reducedferredoxin <-> CO + H2O + Oxidizedferredoxin  (cytosol)
   Genes: mfv:Mfer_0264 or tfr:BR63_06570

4. Fructose-Bisphosphate Aldolase, Putative, EC 4.1.2.13
   Glycerone-phosphate + Glyceraldehyde3-phosphate <-> D-fructose-1,6-bisphosphate  (cytosol)
   Genes: ccoc:CCON33237_1271

5. Fructose-1,6-Bisphosphatase, Putative / D-Fructose-1,6-Bisphosphate 1-Phosphohydrolase, Putative / Fbpase, Putative, EC 3.1.3.11
   D-fructose-1,6-bisphosphate + H2O <-> Phosphate + D-fructose-6-phosphate  (cytosol)
   Genes: cco:CCC13826_1544

6. Hydrogen:Coenzyme F420 Oxidoreductase, EC 1.12.98.1
   Coenzyme F420 + H+ + H2 <-> Reduced coenzyme F420  (cytosol)
   Genes: mth:MTH_1299